# Porphyrin metabolism - Bordetella pertussis B1917
KEGG pathway bpet00860
Organism: Bordetella pertussis B1917 (Prokaryotes > Bacteria > Betaproteobacteria > Bordetella)
The steps and any description are KEGG's general ones. This genome's genes are matched to them by orthology.
Class: Metabolism > Metabolism of cofactors and vitamins

Porphyrins are a group of chemical compounds with the backbone ring structure consisting of four linked pyrrole units. Metal complexes of porphyrins, as well as those of corrinoids with the one-carbon shorter ring structure, play important biological roles. They include iron-containing heme, magnesium-containing chlorophyll, nickel-containing coenzyme F430 and cobalt-containing cobamide (such as vitamin B12 coenzyme) as shown in this map.

## Heme biosynthesis, plants and bacteria, glutamate => heme (module M00121, complete in this genome)
1) L-Glutamate => L-Glutamyl-tRNA(Glu). tRNA(Glu) + L-Glutamate + ATP <=> L-Glutamyl-tRNA(Glu) + Diphosphate + AMP (R05578, EC 6.1.1.17). Catalysed by glutamyl-tRNA synthetase: gltX (B1917_0856).
2) L-Glutamyl-tRNA(Glu) => (S)-4-Amino-5-oxopentanoate. L-Glutamyl-tRNA(Glu) + NADPH + H+ <=> (S)-4-Amino-5-oxopentanoate + tRNA(Glu) + NADP+ (R04109, EC 1.2.1.70). Catalysed by glutamyl-tRNA reductase: hemA (B1917_0463).
3) (S)-4-Amino-5-oxopentanoate => 5-Aminolevulinate. 5-Aminolevulinate <=> (S)-4-Amino-5-oxopentanoate (R02272, EC 5.4.3.8). Catalysed by glutamate-1-semialdehyde 2,1-aminomutase: hemL (B1917_0317).
4) 5-Aminolevulinate => Porphobilinogen. 2 5-Aminolevulinate <=> Porphobilinogen + 2 H2O (R00036, EC 4.2.1.24). Catalysed by porphobilinogen synthase: hemB (B1917_3659).
5) Porphobilinogen => Hydroxymethylbilane. 4 Porphobilinogen + H2O <=> Hydroxymethylbilane + 4 Ammonia (R00084, EC 2.5.1.61). Catalysed by hydroxymethylbilane synthase: hemC (B1917_1319).
6) Hydroxymethylbilane => Uroporphyrinogen III. Hydroxymethylbilane <=> Uroporphyrinogen III + H2O (R03165, EC 4.2.1.75). Catalysed by uroporphyrinogen-III synthase: B1917_1320.
7) Uroporphyrinogen III => Coproporphyrinogen III. Uroporphyrinogen III <=> Coproporphyrinogen III + 4 CO2 (R03197, EC 4.1.1.37). Catalysed by uroporphyrinogen decarboxylase: hemE (B1917_0533).
8) Coproporphyrinogen III => Protoporphyrinogen IX. Coproporphyrinogen III + Oxygen <=> Protoporphyrinogen IX + 2 CO2 + 2 H2O (R03220, EC 1.3.3.3). Catalysed by coproporphyrinogen III oxidase: hemF (B1917_2218).
9) Protoporphyrinogen IX => Protoporphyrin. Protoporphyrinogen IX + 3 Acceptor <=> Protoporphyrin + 3 Reduced acceptor (R12605, EC 1.3.99.-). Catalysed by protoporphyrinogen IX oxidase: B1917_3837, B1917_2283.
10) Protoporphyrin => Heme. Protoporphyrin + Fe2+ <=> Heme + 2 H+ (R00310, EC 4.98.1.1). Catalysed by protoporphyrin/coproporphyrin ferrochelatase: hemH (B1917_1357).

## Siroheme biosynthesis, glutamyl-tRNA => siroheme (module M00846, complete in this genome)
1) L-Glutamyl-tRNA(Glu) => (S)-4-Amino-5-oxopentanoate. Reaction R04109 (hemA), as in step 2 of module M00121.
2) (S)-4-Amino-5-oxopentanoate => 5-Aminolevulinate. Reaction R02272 (hemL), as in step 3 of module M00121.
3) 5-Aminolevulinate => Porphobilinogen. Reaction R00036 (hemB), as in step 4 of module M00121.
4) Porphobilinogen => Hydroxymethylbilane. Reaction R00084 (hemC), as in step 5 of module M00121.
5) Hydroxymethylbilane => Uroporphyrinogen III. Reaction R03165 (B1917_1320), as in step 6 of module M00121.
6) Uroporphyrinogen III => Precorrin 2. 2 S-Adenosyl-L-methionine + Uroporphyrinogen III <=> 2 S-Adenosyl-L-homocysteine + Precorrin 2 (R03194, EC 2.1.1.107). Catalysed by uroporphyrin-III C-methyltransferase / precorrin-2 dehydrogenase / sirohydrochlorin ferrochelatase: cysG (B1917_2792); uroporphyrin-III C-methyltransferase: B1917_1321.
7) Precorrin 2 => Sirohydrochlorin. Precorrin 2 + NAD+ <=> Sirohydrochlorin + NADH + H+ (R03947, EC 1.3.1.76). Catalysed by uroporphyrin-III C-methyltransferase / precorrin-2 dehydrogenase / sirohydrochlorin ferrochelatase: cysG.
8) Sirohydrochlorin => Siroheme. Siroheme + 2 H+ <=> Fe2+ + Sirohydrochlorin (R02864, EC 4.99.1.4). Catalysed by uroporphyrin-III C-methyltransferase / precorrin-2 dehydrogenase / sirohydrochlorin ferrochelatase: cysG.

## Further reactions
* Cob(II)yrinate a,c diamide => Adenosyl cobyrinate a,c diamide. 2 ATP + 2 Cob(II)yrinate a,c diamide + [Reduced NADPH---hemoprotein reductase] <=> 2 Triphosphate + 2 Adenosyl cobyrinate a,c diamide + [Oxidized NADPH---hemoprotein reductase] (R12184, EC 2.5.1.17). Catalysed by cob(I)alamin adenosyltransferase: B1917_0773.
* Coproporphyrin III => Fe-coproporphyrin III. Fe-coproporphyrin III + 2 H+ <=> Coproporphyrin III + Fe2+ (R11329, EC 4.99.1.9). Catalysed by protoporphyrin/coproporphyrin ferrochelatase: hemH.
* Cob(I)yrinate a,c diamide => Adenosyl cobyrinate a,c diamide. Cob(I)yrinate a,c diamide + ATP <=> Adenosyl cobyrinate a,c diamide + Triphosphate (R05220, EC 2.5.1.17). Catalysed by cob(I)alamin adenosyltransferase: B1917_0773.
* Uroporphyrinogen I => Coproporphyrinogen I. Uroporphyrinogen I <=> Coproporphyrinogen I + 4 CO2 (R04972, EC 4.1.1.37). Catalysed by uroporphyrinogen decarboxylase: hemE.
* Fe2+ => Fe3+. Oxygen + 4 Fe2+ + 4 H+ <=> 4 Fe3+ + 2 H2O (R00078, EC 1.16.3.1). Catalysed by bacterioferritin: B1917_3509, bfr (B1917_0178).
* Heme => Heme O. Heme + H2O + trans,trans-Farnesyl diphosphate <=> Heme O + Diphosphate (R07411, EC 2.5.1.141). Catalysed by heme o synthase: B1917_3747.
* Heme O => Heme A. Heme O + H2O + 2 Acceptor <=> Heme A + 2 Reduced acceptor (R07412, EC 1.17.99.9). Catalysed by heme a synthase: B1917_3748.
* Cob(I)alamin => Cobamide coenzyme. ATP + Cob(I)alamin <=> Triphosphate + Cobamide coenzyme (R01492, EC 2.5.1.17). Catalysed by cob(I)alamin adenosyltransferase: B1917_0773.
* Cobinamide => Adenosyl cobinamide. ATP + Cobinamide <=> Triphosphate + Adenosyl cobinamide (R07268, EC 2.5.1.17). Catalysed by cob(I)alamin adenosyltransferase: B1917_0773.

## Modules complete in this genome
* Heme biosynthesis, plants and bacteria, glutamate => heme (M00121)
* Siroheme biosynthesis, glutamyl-tRNA => siroheme (M00846)
